Metabolic pathways - Gloeocapsa sp. PCC 7428 (part 2 of 7)
KEGG pathway glp01100
Organism: Gloeocapsa sp. PCC 7428 (Prokaryotes > Bacteria > Cyanobacteriota > Gloeocapsa)
Genes are placed on KEGG's reference pathway by orthology. The organism may not use every step.

## C5 isoprenoid biosynthesis, non-mevalonate pathway (module M00096, complete in this genome)
7. 1-Hydroxy-2-methyl-2-butenyl 4-diphosphate <=> Isopentenyl diphosphate. 1-Hydroxy-2-methyl-2-butenyl 4-diphosphate + 2 Reduced ferredoxin + 2 H+ <=> Isopentenyl diphosphate + 2 Oxidized ferredoxin + H2O (R05884, EC 1.17.7.4). Catalysed by 4-hydroxy-3-methylbut-2-en-1-yl diphosphate reductase: Glo7428_3895.
8. Isopentenyl diphosphate <=> Dimethylallyl diphosphate (R01123, EC 5.3.3.2). Catalysed by isopentenyl-diphosphate Delta-isomerase: Glo7428_0204.

## Lysine biosynthesis, DAP aminotransferase pathway, aspartate => lysine (module M00527, complete in this genome)
1. L-Aspartate <=> 4-Phospho-L-aspartate. ATP + L-Aspartate <=> ADP + 4-Phospho-L-aspartate (R00480, EC 2.7.2.4). Catalysed by aspartate kinase: Glo7428_0909.
2. 4-Phospho-L-aspartate <=> L-Aspartate 4-semialdehyde. L-Aspartate 4-semialdehyde + Orthophosphate + NADP+ <=> 4-Phospho-L-aspartate + NADPH + H+ (R02291, EC 1.2.1.11). Catalysed by aspartate-semialdehyde dehydrogenase: Glo7428_0450.
3. L-Aspartate 4-semialdehyde <=> (2S,4S)-4-Hydroxy-2,3,4,5-tetrahydrodipicolinate. L-Aspartate 4-semialdehyde + Pyruvate <=> (2S,4S)-4-Hydroxy-2,3,4,5-tetrahydrodipicolinate + H2O (R10147, EC 4.3.3.7). Catalysed by 4-hydroxy-tetrahydrodipicolinate synthase: Glo7428_0451.
4. (2S,4S)-4-Hydroxy-2,3,4,5-tetrahydrodipicolinate <=> 2,3,4,5-Tetrahydrodipicolinate. 2,3,4,5-Tetrahydrodipicolinate + NAD+ + H2O <=> (2S,4S)-4-Hydroxy-2,3,4,5-tetrahydrodipicolinate + NADH + H+ (R04198, EC 1.17.1.8). Catalysed by 4-hydroxy-tetrahydrodipicolinate reductase: Glo7428_3110. Alternatively: 2,3,4,5-Tetrahydrodipicolinate + NADP+ + H2O <=> (2S,4S)-4-Hydroxy-2,3,4,5-tetrahydrodipicolinate + NADPH + H+ (R04199, EC 1.17.1.8). Catalysed by 4-hydroxy-tetrahydrodipicolinate reductase: Glo7428_3110.
5. 2,3,4,5-Tetrahydrodipicolinate <=> LL-2,6-Diaminoheptanedioate. LL-2,6-Diaminoheptanedioate + 2-Oxoglutarate <=> 2,3,4,5-Tetrahydrodipicolinate + L-Glutamate + H2O (R07613, EC 2.6.1.83). Catalysed by LL-diaminopimelate aminotransferase: Glo7428_1914, Glo7428_2036.
6. LL-2,6-Diaminoheptanedioate <=> meso-2,6-Diaminoheptanedioate (R02735, EC 5.1.1.7). Catalysed by diaminopimelate epimerase: Glo7428_1686.
7. meso-2,6-Diaminoheptanedioate <=> L-Lysine. meso-2,6-Diaminoheptanedioate <=> L-Lysine + CO2 (R00451, EC 4.1.1.20). Catalysed by diaminopimelate decarboxylase: Glo7428_2707.

## Lycopene biosynthesis, geranylgeranyl-PP => lycopene (module M00097, complete in this genome)
1. Geranylgeranyl diphosphate <=> Prephytoene diphosphate. 2 Geranylgeranyl diphosphate <=> Diphosphate + Prephytoene diphosphate (R02065, EC 2.5.1.32). Catalysed by 15-cis-phytoene synthase: Glo7428_1901.
2. Prephytoene diphosphate <=> 15-cis-Phytoene. Prephytoene diphosphate <=> Diphosphate + 15-cis-Phytoene (R04218, EC 2.5.1.32). Catalysed by 15-cis-phytoene synthase: Glo7428_1901.
3. 15-cis-Phytoene <=> 15,9'-dicis-Phytofluene. 15-cis-Phytoene + Plastoquinone <=> 15,9'-dicis-Phytofluene + Plastoquinol (R09653, EC 1.3.5.5). Catalysed by 15-cis-phytoene desaturase: Glo7428_1902.
4. 15,9'-dicis-Phytofluene <=> 9,15,9'-tricis-zeta-Carotene. 15,9'-dicis-Phytofluene + Plastoquinone <=> 9,15,9'-tricis-zeta-Carotene + Plastoquinol (R09654, EC 1.3.5.5). Catalysed by 15-cis-phytoene desaturase: Glo7428_1902.
5. 9,15,9'-tricis-zeta-Carotene <=> 9,9'-dicis-zeta-Carotene. Reaction R09655. No gene is listed for this step.
6. 9,9'-dicis-zeta-Carotene <=> 7,9,9'-tricis-Neurosporene. Reaction R09656. No gene is listed for this step.
7. 7,9,9'-tricis-Neurosporene <=> 7,9,7',9'-tetracis-Lycopene. Reaction R09658. No gene is listed for this step.
8. 7,9,7',9'-tetracis-Lycopene <=> Lycopene. Reaction R07512. No gene is listed for this step.
9. From the product of step 2: 15-cis-Phytoene <=> all-trans-Phytofluene. 15-cis-Phytoene + Acceptor <=> all-trans-Phytofluene + Reduced acceptor (R09692, EC 1.3.99.28, 1.3.99.29, 1.3.99.31). Catalysed by phytoene desaturase: Glo7428_1997.
10. all-trans-Phytofluene <=> all-trans-zeta-Carotene. all-trans-Phytofluene + Acceptor <=> all-trans-zeta-Carotene + Reduced acceptor (R04787, EC 1.3.5.5, 1.3.99.28, 1.3.99.29, 1.3.99.31). Catalysed by 15-cis-phytoene desaturase: Glo7428_1902; phytoene desaturase: Glo7428_1997.
11. all-trans-zeta-Carotene <=> all-trans-Neurosporene. all-trans-zeta-Carotene + Reduced acceptor + Oxygen <=> all-trans-Neurosporene + 2 H2O + Acceptor (R04798, EC 1.3.99.26, 1.3.99.28, 1.3.99.31). Catalysed by phytoene desaturase: Glo7428_1997.
12. all-trans-Neurosporene <=> Lycopene. all-trans-Neurosporene + Reduced acceptor + Oxygen <=> Lycopene + Acceptor + 2 H2O (R04800, EC 1.3.99.26, 1.3.99.31). Catalysed by phytoene desaturase: Glo7428_1997.

## PreQ1 biosynthesis, GTP => 7-Aminomethyl-7-deazaguanine (module M00988, complete in this genome)
1. GTP <=> Formamidopyrimidine nucleoside triphosphate. GTP + H2O <=> Formamidopyrimidine nucleoside triphosphate (R00428, EC 3.5.4.16). Catalysed by GTP cyclohydrolase IA: Glo7428_0154.
2. Formamidopyrimidine nucleoside triphosphate <=> 2,5-Diaminopyrimidine nucleoside triphosphate. Formamidopyrimidine nucleoside triphosphate + H2O <=> 2,5-Diaminopyrimidine nucleoside triphosphate + Formate (R05046, EC 3.5.4.16). Catalysed by GTP cyclohydrolase IA: Glo7428_0154.
3. 2,5-Diaminopyrimidine nucleoside triphosphate <=> 2,5-Diamino-6-(5'-triphosphoryl-3',4'-trihydroxy-2'-oxopentyl)-amino-4-oxopyrimidine (R05048, EC 3.5.4.16). Catalysed by GTP cyclohydrolase IA: Glo7428_0154.
4. 2,5-Diamino-6-(5'-triphosphoryl-3',4'-trihydroxy-2'-oxopentyl)-amino-4-oxopyrimidine <=> 7,8-Dihydroneopterin 3'-triphosphate. 7,8-Dihydroneopterin 3'-triphosphate + H2O <=> 2,5-Diamino-6-(5'-triphosphoryl-3',4'-trihydroxy-2'-oxopentyl)-amino-4-oxopyrimidine (R04639, EC 3.5.4.16). Catalysed by GTP cyclohydrolase IA: Glo7428_0154.
5. 7,8-Dihydroneopterin 3'-triphosphate <=> 6-Carboxy-5,6,7,8-tetrahydropterin. 7,8-Dihydroneopterin 3'-triphosphate + H2O <=> 6-Carboxy-5,6,7,8-tetrahydropterin + Acetaldehyde + Triphosphate (R09959, EC 4.1.2.50). Catalysed by 6-pyruvoyltetrahydropterin/6-carboxytetrahydropterin synthase: Glo7428_3783.
6. 6-Carboxy-5,6,7,8-tetrahydropterin <=> 7-Carboxy-7-carbaguanine. 6-Carboxy-5,6,7,8-tetrahydropterin <=> 7-Carboxy-7-carbaguanine + Ammonia (R10002, EC 4.3.99.3). Catalysed by 7-carboxy-7-deazaguanine synthase: Glo7428_3750.
7. 7-Carboxy-7-carbaguanine <=> 7-Cyano-7-carbaguanine. 2 ATP + Ammonia + 7-Carboxy-7-carbaguanine <=> 2 AMP + 2 Diphosphate + 7-Cyano-7-carbaguanine (R09978, EC 6.3.4.20). Catalysed by 7-cyano-7-deazaguanine synthase: Glo7428_0221.
8. 7-Cyano-7-carbaguanine <=> 7-Aminomethyl-7-carbaguanine. 7-Aminomethyl-7-carbaguanine + 2 NADP+ <=> 7-Cyano-7-carbaguanine + 2 NADPH + 2 H+ (R07605, EC 1.7.1.13). Catalysed by 7-cyano-7-deazaguanine reductase: Glo7428_1050.

## Citrate cycle, first carbon oxidation, oxaloacetate => 2-oxoglutarate (module M00010, complete in this genome)
1. Oxaloacetate + Acetyl-CoA <=> Citrate. Citrate + CoA <=> Acetyl-CoA + H2O + Oxaloacetate (R00351, EC 2.3.3.1, 2.3.3.5). Catalysed by citrate synthase: Glo7428_1192.
2. Citrate <=> Isocitrate. Citrate <=> cis-Aconitate + H2O (R01325, EC 4.2.1.3). Catalysed by aconitate hydratase 2 / 2-methylisocitrate dehydratase: Glo7428_0079. Then: Isocitrate <=> cis-Aconitate + H2O (R01900, EC 4.2.1.3). Catalysed by aconitate hydratase 2 / 2-methylisocitrate dehydratase: Glo7428_0079. Alternatively: Citrate <=> Isocitrate (R01324, EC 4.2.1.3). Catalysed by aconitate hydratase 2 / 2-methylisocitrate dehydratase: Glo7428_0079.
3. Isocitrate <=> 2-Oxoglutarate. Isocitrate + NADP+ <=> Oxalosuccinate + NADPH + H+ (R01899, EC 1.1.1.42). Catalysed by isocitrate dehydrogenase: Glo7428_3583. Then: Oxalosuccinate <=> 2-Oxoglutarate + CO2 (R00268, EC 1.1.1.42). Catalysed by isocitrate dehydrogenase: Glo7428_3583. Alternatively: Isocitrate + NADP+ <=> 2-Oxoglutarate + CO2 + NADPH + H+ (R00267, EC 1.1.1.42). Catalysed by isocitrate dehydrogenase: Glo7428_3583.

## UDP-MurNAc biosynthesis, Fru-6P => UDP-MurNAc (module M00995, complete in this genome)
1. D-Fructose 6-phosphate <=> D-Glucosamine 6-phosphate. L-Glutamine + D-Fructose 6-phosphate <=> L-Glutamate + D-Glucosamine 6-phosphate (R00768, EC 2.6.1.16). Catalysed by glutamine---fructose-6-phosphate transaminase (isomerizing): Glo7428_3229.
2. D-Glucosamine 6-phosphate <=> alpha-D-Glucosamine 1-phosphate. alpha-D-Glucosamine 1-phosphate <=> D-Glucosamine 6-phosphate (R02060, EC 5.4.2.10). Catalysed by phosphoglucosamine mutase: Glo7428_0996.
3. alpha-D-Glucosamine 1-phosphate <=> N-Acetyl-alpha-D-glucosamine 1-phosphate. Acetyl-CoA + alpha-D-Glucosamine 1-phosphate <=> CoA + N-Acetyl-alpha-D-glucosamine 1-phosphate (R05332, EC 2.3.1.157). Catalysed by bifunctional UDP-N-acetylglucosamine pyrophosphorylase / glucosamine-1-phosphate N-acetyltransferase: Glo7428_4150.
4. N-Acetyl-alpha-D-glucosamine 1-phosphate <=> UDP-N-acetyl-alpha-D-glucosamine. UTP + N-Acetyl-alpha-D-glucosamine 1-phosphate <=> Diphosphate + UDP-N-acetyl-alpha-D-glucosamine (R00416, EC 2.7.7.23). Catalysed by bifunctional UDP-N-acetylglucosamine pyrophosphorylase / glucosamine-1-phosphate N-acetyltransferase: Glo7428_4150.
5. UDP-N-acetyl-alpha-D-glucosamine <=> UDP-N-acetyl-3-(1-carboxyvinyl)-D-glucosamine. Phosphoenolpyruvate + UDP-N-acetyl-alpha-D-glucosamine <=> UDP-N-acetyl-3-(1-carboxyvinyl)-D-glucosamine + Orthophosphate (R00660, EC 2.5.1.7). Catalysed by UDP-N-acetylglucosamine 1-carboxyvinyltransferase: Glo7428_3485.
6. UDP-N-acetyl-3-(1-carboxyvinyl)-D-glucosamine <=> UDP-N-acetylmuramate. UDP-N-acetylmuramate + NAD+ <=> UDP-N-acetyl-3-(1-carboxyvinyl)-D-glucosamine + NADH + H+ (R03191, EC 1.3.1.98). Catalysed by UDP-N-acetylmuramate dehydrogenase: Glo7428_3595. Alternatively: UDP-N-acetylmuramate + NADP+ <=> UDP-N-acetyl-3-(1-carboxyvinyl)-D-glucosamine + NADPH + H+ (R03192, EC 1.3.1.98). Catalysed by UDP-N-acetylmuramate dehydrogenase: Glo7428_3595.

## Tryptophan biosynthesis, chorismate => tryptophan (module M00023, complete in this genome)
1. Chorismate <=> Anthranilate. Chorismate + Ammonia <=> Anthranilate + Pyruvate + H2O (R00985, EC 4.1.3.27). Catalysed by anthranilate synthase component I: Glo7428_0542; anthranilate synthase component II: Glo7428_0330. Alternatively: Chorismate + L-Glutamine <=> Anthranilate + Pyruvate + L-Glutamate (R00986, EC 4.1.3.27). Catalysed by anthranilate synthase component I: Glo7428_0542; anthranilate synthase component II: Glo7428_0330.
2. Anthranilate <=> N-(5-Phospho-D-ribosyl)anthranilate. N-(5-Phospho-D-ribosyl)anthranilate + Diphosphate <=> Anthranilate + 5-Phospho-alpha-D-ribose 1-diphosphate (R01073, EC 2.4.2.18). Catalysed by anthranilate phosphoribosyltransferase: Glo7428_0440.
3. N-(5-Phospho-D-ribosyl)anthranilate <=> 1-(2-Carboxyphenylamino)-1-deoxy-D-ribulose 5-phosphate (R03509, EC 5.3.1.24). Catalysed by phosphoribosylanthranilate isomerase: Glo7428_0155.
4. 1-(2-Carboxyphenylamino)-1-deoxy-D-ribulose 5-phosphate <=> Indoleglycerol phosphate. 1-(2-Carboxyphenylamino)-1-deoxy-D-ribulose 5-phosphate <=> Indoleglycerol phosphate + CO2 + H2O (R03508, EC 4.1.1.48). Catalysed by indole-3-glycerol phosphate synthase: Glo7428_3188.
5. Indoleglycerol phosphate <=> L-Tryptophan. L-Serine + Indoleglycerol phosphate <=> L-Tryptophan + D-Glyceraldehyde 3-phosphate + H2O (R02722, EC 4.2.1.20). Catalysed by tryptophan synthase alpha chain: Glo7428_3916; tryptophan synthase beta chain: Glo7428_1691; tryptophan synthase beta chain: Glo7428_1003.

## Threonine biosynthesis, aspartate => homoserine => threonine (module M00018, complete in this genome)
1. L-Aspartate <=> 4-Phospho-L-aspartate. Reaction R00480 (Glo7428_0909), as in step 1 of module M00527.
2. 4-Phospho-L-aspartate <=> L-Aspartate 4-semialdehyde. Reaction R02291 (Glo7428_0450), as in step 2 of module M00527.
3. L-Aspartate 4-semialdehyde <=> L-Homoserine. L-Homoserine + NAD+ <=> L-Aspartate 4-semialdehyde + NADH + H+ (R01773, EC 1.1.1.3). Catalysed by homoserine dehydrogenase: Glo7428_2822. Alternatively: L-Homoserine + NADP+ <=> L-Aspartate 4-semialdehyde + NADPH + H+ (R01775, EC 1.1.1.3). Catalysed by homoserine dehydrogenase: Glo7428_2822.
4. L-Homoserine <=> O-Phospho-L-homoserine. ATP + L-Homoserine <=> ADP + O-Phospho-L-homoserine (R01771, EC 2.7.1.39). Catalysed by homoserine kinase: Glo7428_1699.
5. O-Phospho-L-homoserine <=> L-Threonine. O-Phospho-L-homoserine + H2O <=> L-Threonine + Orthophosphate (R01466, EC 4.2.3.1). Catalysed by threonine synthase: Glo7428_0131, Glo7428_0164.

## Ornithine-ammonia cycle (module M00978, complete in this genome)
1. Ammonia <=> L-Glutamine. ATP + L-Glutamate + Ammonia <=> ADP + Orthophosphate + L-Glutamine (R00253, EC 6.3.1.2). Catalysed by glutamine synthetase: Glo7428_2478, Glo7428_3065.
2. L-Glutamine <=> Carbamoyl phosphate. 2 ATP + L-Glutamine + HCO3- + H2O <=> 2 ADP + Orthophosphate + L-Glutamate + Carbamoyl phosphate (R00575, EC 6.3.5.5). Catalysed by carbamoyl-phosphate synthase large subunit: Glo7428_4652; carbamoyl-phosphate synthase small subunit: Glo7428_3640.
3. Carbamoyl phosphate <=> L-Citrulline. Carbamoyl phosphate + L-Ornithine <=> Orthophosphate + L-Citrulline (R01398, EC 2.1.3.3). Catalysed by ornithine carbamoyltransferase: Glo7428_1739.
4. L-Citrulline <=> N-(L-Arginino)succinate. ATP + L-Citrulline + L-Aspartate <=> AMP + Diphosphate + N-(L-Arginino)succinate (R01954, EC 6.3.4.5). Catalysed by argininosuccinate synthase: Glo7428_2929.
5. N-(L-Arginino)succinate <=> L-Arginine. N-(L-Arginino)succinate <=> Fumarate + L-Arginine (R01086, EC 4.3.2.1). Catalysed by argininosuccinate lyase: Glo7428_0834.
6. L-Arginine <=> CO2 + Ammonia. L-Arginine + 2 H2O <=> L-Ornithine + CO2 + 2 Ammonia (R13308, EC 3.5.3.27). Catalysed by arginine dihydrolase / ornithine cyclodeaminase: Glo7428_0907.

## Ornithine biosynthesis, glutamate => ornithine (module M00028, complete in this genome)
1. L-Glutamate <=> N-Acetyl-L-glutamate. Acetyl-CoA + L-Glutamate <=> CoA + N-Acetyl-L-glutamate (R00259, EC 2.3.1.1). Catalysed by amino-acid N-acetyltransferase: Glo7428_0322; glutamate N-acetyltransferase / amino-acid N-acetyltransferase: Glo7428_4339.
2. N-Acetyl-L-glutamate <=> N-Acetyl-L-glutamate 5-phosphate. ATP + N-Acetyl-L-glutamate <=> ADP + N-Acetyl-L-glutamate 5-phosphate (R02649, EC 2.7.2.8). Catalysed by acetylglutamate kinase: Glo7428_2922.
3. N-Acetyl-L-glutamate 5-phosphate <=> N-Acetyl-L-glutamate 5-semialdehyde. N-Acetyl-L-glutamate 5-semialdehyde + Orthophosphate + NADP+ <=> N-Acetyl-L-glutamate 5-phosphate + NADPH + H+ (R03443, EC 1.2.1.38). Catalysed by N-acetyl-gamma-glutamyl-phosphate reductase: Glo7428_2872.
4. N-Acetyl-L-glutamate 5-semialdehyde <=> N-Acetylornithine. N-Acetylornithine + 2-Oxoglutarate <=> N-Acetyl-L-glutamate 5-semialdehyde + L-Glutamate (R02283, EC 2.6.1.11). Catalysed by acetylornithine/N-succinyldiaminopimelate aminotransferase: Glo7428_0695.
5. N-Acetylornithine <=> L-Ornithine. N-Acetylornithine + L-Glutamate <=> L-Ornithine + N-Acetyl-L-glutamate (R02282, EC 2.3.1.35). Catalysed by glutamate N-acetyltransferase / amino-acid N-acetyltransferase: Glo7428_4339.

## Guanine ribonucleotide biosynthesis, IMP => GDP,GTP (module M00050, complete in this genome)
1. IMP <=> Xanthosine 5'-phosphate. IMP + NAD+ + H2O <=> Xanthosine 5'-phosphate + NADH + H+ (R01130, EC 1.1.1.205). Catalysed by IMP dehydrogenase: Glo7428_0366.
2. Xanthosine 5'-phosphate <=> GMP. ATP + Xanthosine 5'-phosphate + Ammonia <=> AMP + Diphosphate + GMP (R01230, EC 6.3.5.2). Catalysed by GMP synthase (glutamine-hydrolysing): Glo7428_0745. Alternatively: ATP + Xanthosine 5'-phosphate + L-Glutamine + H2O <=> AMP + Diphosphate + GMP + L-Glutamate (R01231, EC 6.3.5.2). Catalysed by GMP synthase (glutamine-hydrolysing): Glo7428_0745.
3. GMP <=> GDP. ATP + GMP <=> ADP + GDP (R00332, EC 2.7.4.8). Catalysed by guanylate kinase: Glo7428_2571.
4. GDP <=> GTP. ATP + GDP <=> ADP + GTP (R00330, EC 2.7.4.6). Catalysed by nucleoside-diphosphate kinase: Glo7428_0377.

## Pyrimidine ribonucleotide biosynthesis, UMP => UDP/UTP,CDP/CTP (module M00052, complete in this genome)
1. UMP <=> UDP. ATP + UMP <=> ADP + UDP (R00158, EC 2.7.4.22). Catalysed by uridylate kinase: Glo7428_2737.
2. UDP <=> UTP. ATP + UDP <=> ADP + UTP (R00156, EC 2.7.4.6). Catalysed by nucleoside-diphosphate kinase: Glo7428_0377.
3. UTP <=> CTP. ATP + UTP + Ammonia <=> ADP + Orthophosphate + CTP (R00571, EC 6.3.4.2). Catalysed by CTP synthase: Glo7428_0809. Alternatively: ATP + UTP + L-Glutamine + H2O <=> ADP + Orthophosphate + CTP + L-Glutamate (R00573, EC 6.3.4.2). Catalysed by CTP synthase: Glo7428_0809.
4. CTP <=> CDP. ATP + CDP <=> ADP + CTP (R00570, EC 2.7.4.6). Catalysed by nucleoside-diphosphate kinase: Glo7428_0377.

## NAD biosynthesis, aspartate => quinolinate => NAD (module M00115, complete in this genome)
1. L-Aspartate <=> Iminoaspartate. L-Aspartate + Oxygen <=> Iminoaspartate + Hydrogen peroxide (R00481, EC 1.4.3.16). Catalysed by L-aspartate oxidase: Glo7428_3866.
2. Iminoaspartate <=> Quinolinate. Quinolinate + 2 H2O + Orthophosphate <=> Iminoaspartate + Glycerone phosphate (R04292, EC 2.5.1.72). Catalysed by quinolinate synthase: Glo7428_4346.
3. Quinolinate <=> Nicotinate D-ribonucleotide. Nicotinate D-ribonucleotide + Diphosphate + CO2 <=> Quinolinate + 5-Phospho-alpha-D-ribose 1-diphosphate (R03348, EC 2.4.2.19). Catalysed by nicotinate-nucleotide pyrophosphorylase (carboxylating): Glo7428_4347.
4. Nicotinate D-ribonucleotide <=> Deamino-NAD+. ATP + Nicotinate D-ribonucleotide <=> Diphosphate + Deamino-NAD+ (R03005, EC 2.7.7.18). Catalysed by nicotinate-nucleotide adenylyltransferase: Glo7428_2788, Glo7428_3593.
5. Deamino-NAD+ <=> NAD+. ATP + Deamino-NAD+ + L-Glutamine + H2O <=> AMP + Diphosphate + NAD+ + L-Glutamate (R00257, EC 6.3.5.1). Catalysed by NAD+ synthase (glutamine-hydrolysing): Glo7428_2790.

## Pantothenate biosynthesis, valine/L-aspartate => pantothenate (module M00119, complete in this genome)
1. L-Valine <=> 3-Methyl-2-oxobutanoic acid. Reaction R01214 (Glo7428_2782), as in step 5 of module M00019.
2. 3-Methyl-2-oxobutanoic acid <=> 2-Dehydropantoate. 5,10-Methylenetetrahydrofolate + 3-Methyl-2-oxobutanoic acid + H2O <=> Tetrahydrofolate + 2-Dehydropantoate (R01226, EC 2.1.2.11). Catalysed by 3-methyl-2-oxobutanoate hydroxymethyltransferase: Glo7428_1041.
3. 2-Dehydropantoate <=> (R)-Pantoate. (R)-Pantoate + NADP+ <=> 2-Dehydropantoate + NADPH + H+ (R02472, EC 1.1.1.169). Catalysed by 2-dehydropantoate 2-reductase: Glo7428_4374, Glo7428_4811.
4. New starting compound: L-Aspartate <=> beta-Alanine. L-Aspartate <=> beta-Alanine + CO2 (R00489, EC 4.1.1.11). Catalysed by aspartate 1-decarboxylase: Glo7428_1954.
5. (R)-Pantoate + beta-Alanine <=> Pantothenate. ATP + (R)-Pantoate + beta-Alanine <=> AMP + Diphosphate + Pantothenate (R02473, EC 6.3.2.1). Catalysed by pantoate ligase / CMP/dCMP kinase: Glo7428_1571.

## Coenzyme A biosynthesis, pantothenate => CoA (module M00120, complete in this genome)
1. Pantothenate <=> D-4'-Phosphopantothenate. ATP + Pantothenate <=> ADP + D-4'-Phosphopantothenate (R03018, EC 2.7.1.33). Catalysed by type III pantothenate kinase: Glo7428_0831.
2. D-4'-Phosphopantothenate <=> (R)-4'-Phosphopantothenoyl-L-cysteine. CTP + D-4'-Phosphopantothenate + L-Cysteine <=> CMP + Diphosphate + (R)-4'-Phosphopantothenoyl-L-cysteine (R04231, EC 6.3.2.5). Catalysed by phosphopantothenoylcysteine decarboxylase / phosphopantothenate---cysteine ligase: Glo7428_3923.
3. (R)-4'-Phosphopantothenoyl-L-cysteine <=> Pantetheine 4'-phosphate. (R)-4'-Phosphopantothenoyl-L-cysteine <=> Pantetheine 4'-phosphate + CO2 (R03269, EC 4.1.1.36). Catalysed by phosphopantothenoylcysteine decarboxylase / phosphopantothenate---cysteine ligase: Glo7428_3923.
4. Pantetheine 4'-phosphate <=> Dephospho-CoA. ATP + Pantetheine 4'-phosphate <=> Diphosphate + Dephospho-CoA (R03035, EC 2.7.7.3). Catalysed by pantetheine-phosphate adenylyltransferase: Glo7428_0002.
5. Dephospho-CoA <=> CoA. ATP + Dephospho-CoA <=> ADP + CoA (R00130, EC 2.7.1.24). Catalysed by dephospho-CoA kinase: Glo7428_4756.

## Biotin biosynthesis, pimeloyl-ACP/CoA => biotin (module M00123, complete in this genome)
1. Pimeloyl-[acyl-carrier protein] <=> 8-Amino-7-oxononanoate. Pimeloyl-[acyl-carrier protein] + L-Alanine <=> 8-Amino-7-oxononanoate + Acyl-carrier protein + CO2 (R10124, EC 2.3.1.47). Catalysed by 8-amino-7-oxononanoate synthase: Glo7428_2852.
2. New starting compound: Pimeloyl-CoA <=> 8-Amino-7-oxononanoate. Pimeloyl-CoA + L-Alanine <=> 8-Amino-7-oxononanoate + CoA + CO2 (R03210, EC 2.3.1.47). Catalysed by 8-amino-7-oxononanoate synthase: Glo7428_2852.
3. 8-Amino-7-oxononanoate <=> 7,8-Diaminononanoate. S-Adenosyl-L-methionine + 8-Amino-7-oxononanoate <=> S-Adenosyl-4-methylthio-2-oxobutanoate + 7,8-Diaminononanoate (R03231, EC 2.6.1.62). Catalysed by adenosylmethionine---8-amino-7-oxononanoate aminotransferase: Glo7428_0359.
4. 7,8-Diaminononanoate <=> Dethiobiotin. ATP + 7,8-Diaminononanoate + CO2 <=> ADP + Orthophosphate + Dethiobiotin (R03182, EC 6.3.3.3). Catalysed by dethiobiotin synthetase: Glo7428_4721.
5. Dethiobiotin <=> Biotin. Dethiobiotin + Sulfur donor + 2 S-Adenosyl-L-methionine + 2 e- + 2 H+ <=> Biotin + 2 L-Methionine + 2 5'-Deoxyadenosine (R01078, EC 2.8.1.6). Catalysed by biotin synthase: Glo7428_0358.

## Molybdenum cofactor biosynthesis, GTP => molybdenum cofactor (module M00880, complete in this genome)
1. GTP <=> (8S)-3',8-Cyclo-7,8-dihydroguanosine 5'-triphosphate. GTP + S-Adenosyl-L-methionine + Reduced acceptor <=> (8S)-3',8-Cyclo-7,8-dihydroguanosine 5'-triphosphate + 5'-Deoxyadenosine + L-Methionine + Acceptor (R09394, EC 4.1.99.22). Catalysed by GTP 3',8-cyclase: Glo7428_0748.
2. (8S)-3',8-Cyclo-7,8-dihydroguanosine 5'-triphosphate <=> Precursor Z. (8S)-3',8-Cyclo-7,8-dihydroguanosine 5'-triphosphate + H2O <=> Precursor Z + Diphosphate (R11372, EC 4.6.1.17). Catalysed by cyclic pyranopterin monophosphate synthase: Glo7428_1919.
3. Precursor Z <=> Molybdopterin. Precursor Z + 2 Thiocarboxy-[sulfur-carrier protein] <=> Molybdopterin + 2 Sulfur-carrier protein (R09395, EC 2.8.1.12). Catalysed by molybdopterin synthase catalytic subunit: Glo7428_2441.
4. Molybdopterin <=> Adenylated molybdopterin. ATP + Molybdopterin <=> Diphosphate + Adenylated molybdopterin (R09726, EC 2.7.7.75). Catalysed by molybdopterin adenylyltransferase: Glo7428_0015.
5. Adenylated molybdopterin <=> Molybdoenzyme molybdenum cofactor. Adenylated molybdopterin + Molybdate <=> Molybdoenzyme molybdenum cofactor + AMP + H2O (R09735, EC 2.10.1.1). Catalysed by molybdopterin molybdotransferase: Glo7428_2767.

## Adenine ribonucleotide biosynthesis, IMP => ADP,ATP (module M00049, complete in this genome)
1. IMP <=> N6-(1,2-Dicarboxyethyl)-AMP. GTP + IMP + L-Aspartate <=> GDP + Orthophosphate + N6-(1,2-Dicarboxyethyl)-AMP (R01135, EC 6.3.4.4). Catalysed by adenylosuccinate synthase: Glo7428_3173.
2. N6-(1,2-Dicarboxyethyl)-AMP <=> AMP. N6-(1,2-Dicarboxyethyl)-AMP <=> Fumarate + AMP (R01083, EC 4.3.2.2). Catalysed by adenylosuccinate lyase: Glo7428_0534.
3. AMP <=> ADP. ATP + AMP <=> 2 ADP (R00127, EC 2.7.4.3). Catalysed by adenylate kinase: Glo7428_0969.
4. ADP <=> ATP. ATP + NDP <=> ADP + Nucleoside triphosphate (R00331, EC 2.7.4.6). Catalysed by nucleoside-diphosphate kinase: Glo7428_0377.

## CMP-KDO biosynthesis, ribulose-5P => CMP-KDO (module M00063, complete in this genome)
1. D-Ribulose 5-phosphate <=> D-Arabinose 5-phosphate. D-Arabinose 5-phosphate <=> D-Ribulose 5-phosphate (R01530, EC 5.3.1.13). Catalysed by arabinose-5-phosphate isomerase: Glo7428_1305.
2. D-Arabinose 5-phosphate <=> 3-Deoxy-D-manno-octulosonate 8-phosphate. 3-Deoxy-D-manno-octulosonate 8-phosphate + Orthophosphate <=> Phosphoenolpyruvate + D-Arabinose 5-phosphate + H2O (R03254, EC 2.5.1.55). Catalysed by 2-dehydro-3-deoxyphosphooctonate aldolase (KDO 8-P synthase): Glo7428_1312.
3. 3-Deoxy-D-manno-octulosonate 8-phosphate <=> 3-Deoxy-D-manno-octulosonate. 3-Deoxy-D-manno-octulosonate 8-phosphate + H2O <=> 3-Deoxy-D-manno-octulosonate + Orthophosphate (R03350, EC 3.1.3.45). Catalysed by 3-deoxy-D-manno-octulosonate 8-phosphate phosphatase (KDO 8-P phosphatase): Glo7428_1313.
4. 3-Deoxy-D-manno-octulosonate <=> CMP-3-deoxy-D-manno-octulosonate. CTP + 3-Deoxy-D-manno-octulosonate <=> Diphosphate + CMP-3-deoxy-D-manno-octulosonate (R03351, EC 2.7.7.38). Catalysed by 3-deoxy-manno-octulosonate cytidylyltransferase (CMP-KDO synthetase): Glo7428_1307.

## Assimilatory sulfate reduction, sulfate => H2S (module M00176, complete in this genome)
1. Sulfate <=> Adenylyl sulfate. ATP + Sulfate <=> Diphosphate + Adenylyl sulfate (R00529, EC 2.7.7.4). Catalysed by sulfate adenylyltransferase: Glo7428_3500.
2. Adenylyl sulfate <=> 3'-Phosphoadenylyl sulfate. ATP + Adenylyl sulfate <=> ADP + 3'-Phosphoadenylyl sulfate (R00509, EC 2.7.1.25). Catalysed by adenylylsulfate kinase: Glo7428_0205, Glo7428_1634, Glo7428_4026.
3. 3'-Phosphoadenylyl sulfate <=> Sulfite. Thioredoxin + 3'-Phosphoadenylyl sulfate <=> Thioredoxin disulfide + Sulfite + Adenosine 3',5'-bisphosphate (R02021, EC 1.8.4.8). Catalysed by phosphoadenosine phosphosulfate reductase: Glo7428_2845, Glo7428_4018.
4. Sulfite <=> Hydrogen sulfide. Hydrogen sulfide + 6 Oxidized ferredoxin + 3 H2O <=> Sulfite + 6 Reduced ferredoxin + 6 H+ (R00859, EC 1.8.7.1). Catalysed by sulfite reductase (ferredoxin): Glo7428_1984.

## Glycine cleavage system (module M00621, complete in this genome)
1. Glycine + Lipoylprotein <=> [Protein]-S8-aminomethyldihydrolipoyllysine + CO2 (R03425, EC 1.4.4.2). Catalysed by glycine cleavage system P protein (glycine dehydrogenase): Glo7428_3656.
2. [Protein]-S8-aminomethyldihydrolipoyllysine + Tetrahydrofolate <=> Dihydrolipoylprotein + 5,10-Methylenetetrahydrofolate + Ammonia (R04125, EC 2.1.2.10). Catalysed by glycine cleavage system T protein (aminomethyltransferase): Glo7428_3658.
3. Dihydrolipoylprotein <=> Lipoylprotein. Dihydrolipoylprotein + NAD+ <=> Lipoylprotein + NADH + H+ (R03815, EC 1.8.1.4). Catalysed by dihydrolipoyl dehydrogenase: Glo7428_3189.
4. From the substrate of step 2: Glycine + Tetrahydrofolate <=> Ammonia + 5,10-Methylenetetrahydrofolate. Glycine + Tetrahydrofolate + NAD+ <=> 5,10-Methylenetetrahydrofolate + Ammonia + CO2 + NADH + H+ (R01221, EC 1.4.1.27). Catalysed by glycine cleavage system P protein (glycine dehydrogenase): Glo7428_3656; dihydrolipoyl dehydrogenase: Glo7428_3189; glycine cleavage system T protein (aminomethyltransferase): Glo7428_3658; glycine cleavage system H protein: Glo7428_3657.

## Leucine biosynthesis, 2-oxoisovalerate => 2-oxoisocaproate (module M00432, complete in this genome)
1. 3-Methyl-2-oxobutanoic acid + Acetyl-CoA <=> alpha-Isopropylmalate. alpha-Isopropylmalate + CoA <=> Acetyl-CoA + 3-Methyl-2-oxobutanoic acid + H2O (R01213, EC 2.3.3.13). Catalysed by 2-isopropylmalate synthase: Glo7428_0855, Glo7428_2191.
2. alpha-Isopropylmalate => (2R,3S)-3-Isopropylmalate. alpha-Isopropylmalate <=> 2-Isopropylmaleate + H2O (R03968, EC 4.2.1.33). Catalysed by 3-isopropylmalate/(R)-2-methylmalate dehydratase large subunit: Glo7428_2617; 3-isopropylmalate/(R)-2-methylmalate dehydratase small subunit: Glo7428_3405. Then: (2R,3S)-3-Isopropylmalate <=> 2-Isopropylmaleate + H2O (R04001, EC 4.2.1.33). Catalysed by 3-isopropylmalate/(R)-2-methylmalate dehydratase large subunit: Glo7428_2617; 3-isopropylmalate/(R)-2-methylmalate dehydratase small subunit: Glo7428_3405.
3. (2R,3S)-3-Isopropylmalate <=> 4-Methyl-2-oxopentanoate. (2R,3S)-3-Isopropylmalate + NAD+ <=> (2S)-2-Isopropyl-3-oxosuccinate + NADH + H+ (R04426, EC 1.1.1.85). Catalysed by 3-isopropylmalate dehydrogenase: Glo7428_2644. Then: 4-Methyl-2-oxopentanoate + CO2 <=> (2S)-2-Isopropyl-3-oxosuccinate (R01652). Non-enzymatic.

## Fatty acid biosynthesis, initiation (module M00082, complete in this genome)
1. Acetyl-CoA <=> Malonyl-CoA. ATP + Acetyl-CoA + HCO3- <=> ADP + Orthophosphate + Malonyl-CoA (R00742, EC 6.4.1.2). Catalysed by acetyl-CoA carboxylase, biotin carboxylase subunit: Glo7428_1859; acetyl-CoA carboxylase carboxyl transferase subunit alpha: Glo7428_0152; acetyl-CoA carboxylase carboxyl transferase subunit beta: Glo7428_2648; acetyl-CoA carboxylase biotin carboxyl carrier protein: Glo7428_0598.
2. Malonyl-CoA <=> Malonyl-[acyl-carrier protein]. Malonyl-CoA + Acyl-carrier protein <=> CoA + Malonyl-[acyl-carrier protein] (R01626, EC 2.3.1.39). Catalysed by [acyl-carrier-protein] S-malonyltransferase: Glo7428_3465.
3. From the substrate of step 1: Acetyl-CoA <=> Acetyl-[acyl-carrier protein]. Reaction R01624. No gene is listed for this step.
4. Acetyl-[acyl-carrier protein] + Malonyl-[acyl-carrier protein] <=> Acetoacetyl-[acp]. Reaction R04355 (Glo7428_1372, Glo7428_2232), as in step 1 of module M00083.
Alternative to steps 3-4: Acetyl-CoA + Malonyl-[acyl-carrier protein] <=> Acetoacetyl-[acp]. Acetyl-CoA + Malonyl-[acyl-carrier protein] <=> Acetoacetyl-[acp] + CoA + CO2 (R10707, EC 2.3.1.180). Catalysed by 3-oxoacyl-[acyl-carrier-protein] synthase III: Glo7428_3464.

## dTDP-L-Rha biosynthesis, Glc-1P => dTDP-L-Rha (module M00793, complete in this genome)
1. D-Glucose 1-phosphate <=> dTDP-glucose. dTTP + D-Glucose 1-phosphate <=> Diphosphate + dTDP-glucose (R02328, EC 2.7.7.24). Catalysed by glucose-1-phosphate thymidylyltransferase: Glo7428_4161.
2. dTDP-glucose <=> dTDP-4-oxo-6-deoxy-D-glucose. dTDP-glucose <=> dTDP-4-oxo-6-deoxy-D-glucose + H2O (R06513, EC 4.2.1.46). Catalysed by dTDP-glucose 4,6-dehydratase: Glo7428_3993.
3. dTDP-4-oxo-6-deoxy-D-glucose <=> dTDP-4-dehydro-beta-L-rhamnose (R06514, EC 5.1.3.13). Catalysed by dTDP-4-dehydrorhamnose 3,5-epimerase: Glo7428_1332, Glo7428_2880, Glo7428_4163, Glo7428_4737.
4. dTDP-4-dehydro-beta-L-rhamnose <=> dTDP-L-rhamnose. dTDP-L-rhamnose + NADP+ <=> dTDP-4-dehydro-beta-L-rhamnose + NADPH + H+ (R02777, EC 1.1.1.133). Catalysed by dTDP-4-dehydrorhamnose reductase: Glo7428_4162.

## Glycogen biosynthesis, glucose-1P => glycogen/starch (module M00854, complete in this genome)
1. D-Glucose 1-phosphate <=> UDP-glucose. UTP + D-Glucose 1-phosphate <=> Diphosphate + UDP-glucose (R00289, EC 2.7.7.9). Catalysed by UTP--glucose-1-phosphate uridylyltransferase: Glo7428_4677.
2. UDP-glucose <=> Amylose. Reaction R00292. No gene is listed for this step.
3. From the substrate of step 1: D-Glucose 1-phosphate <=> ADP-glucose. ATP + D-Glucose 1-phosphate <=> Diphosphate + ADP-glucose (R00948, EC 2.7.7.27). Catalysed by glucose-1-phosphate adenylyltransferase: Glo7428_2679.
4. ADP-glucose <=> Amylose. ADP-glucose + Amylose <=> ADP + Amylose (R02421, EC 2.4.1.21). Catalysed by starch synthase: Glo7428_1004.
5. Amylose <=> Starch (R02110, EC 2.4.1.18). Catalysed by 1,4-alpha-glucan branching enzyme: Glo7428_1453, Glo7428_2908; 1,4-alpha-glucan branching enzyme: Glo7428_4370.

## Lipoic acid biosynthesis, plants and bacteria, octanoyl-ACP => dihydrolipoyl-E2/H (module M00881, complete in this genome)
1. Octanoyl-[acp] <=> [Lipoyl-carrier protein E2]-N6-octanoyl-L-lysine. Octanoyl-[acp] + Lipoyl-carrier protein E2 <=> [Lipoyl-carrier protein E2]-N6-octanoyl-L-lysine + Acyl-carrier protein (R12427, EC 2.3.1.181). Catalysed by lipoyl(octanoyl) transferase: Glo7428_1828.
2. [Lipoyl-carrier protein E2]-N6-octanoyl-L-lysine <=> Enzyme N6-(dihydrolipoyl)lysine. [Lipoyl-carrier protein E2]-N6-octanoyl-L-lysine + [Fe-S] cluster scaffold protein carrying a [4Fe-4S]2+ cluster + 2 S-Adenosyl-L-methionine + 2 Reduced [2Fe-2S] ferredoxin + 8 H+ <=> Enzyme N6-(dihydrolipoyl)lysine + [Fe-S] cluster scaffold protein + 2 Hydrogen sulfide + 4 Fe2+ + 2 L-Methionine + 2 5'-Deoxyadenosine + 2 Oxidized [2Fe-2S] ferredoxin (R12423, EC 2.8.1.8). Catalysed by lipoyl synthase: Glo7428_3453, Glo7428_4136.
3. From the substrate of step 1: Octanoyl-[acp] <=> [Glycine cleavage system H]-N6-octanoyl-L-lysine. Octanoyl-[acp] + Glycine cleavage system H <=> [Glycine cleavage system H]-N6-octanoyl-L-lysine + Acyl-carrier protein (R12428, EC 2.3.1.181). Catalysed by lipoyl(octanoyl) transferase: Glo7428_1828.
